A KEGG organism pathway
Organism: Minicystis rosea (Prokaryotes > Bacteria > Myxococcota > Minicystis) (part 5 of 8)
Derived from the reference map by orthology, which does not show that the pathway is active here.

Reaction sequence 82 (genes listed for only part of it)
1) 1,6-Anhydro-N-acetyl-beta-muramate <=> N-Acetylmuramic acid 6-phosphate. Reaction R12755. No gene is listed for this step.
2) N-Acetylmuramic acid 6-phosphate <=> N-Acetylmuramate. Reaction R11785. No gene is listed for this step.
3) N-Acetylmuramate <=> N-Acetylmuramic acid alpha-1-phosphate. N-Acetylmuramate + ATP <=> N-Acetylmuramic acid alpha-1-phosphate + ADP (R11024, EC 2.7.1.221). Catalysed by N-acetylmuramate 1-kinase: A7982_07521.
4) N-Acetylmuramic acid alpha-1-phosphate <=> UDP-N-acetylmuramate. N-Acetylmuramic acid alpha-1-phosphate + UTP <=> UDP-N-acetylmuramate + Diphosphate (R11025, EC 2.7.7.99). Catalysed by N-acetyl-alpha-D-muramate 1-phosphate uridylyltransferase: A7982_01768.

Further reactions
Obtusifoliol <=> 4alpha-Methyl-5alpha-ergosta-8,14,24(28)-trien-3beta-ol. Obtusifoliol + 3 [Reduced NADPH---hemoprotein reductase] + 3 Oxygen <=> 4alpha-Methyl-5alpha-ergosta-8,14,24(28)-trien-3beta-ol + Formate + 3 [Oxidized NADPH---hemoprotein reductase] + 4 H2O (R05731, EC 1.14.14.154). Catalysed by sterol 14alpha-demethylase: A7982_00879.
4alpha-Methylfecosterol <=> 24-Methylenelophenol (R07484, EC 5.3.3.5). Catalysed by cholestenol Delta-isomerase: A7982_02974.
Delta7-Avenasterol <=> 5-Dehydroavenasterol. Delta7-Avenasterol + 2 Ferrocytochrome b5 + Oxygen + 2 H+ <=> 5-Dehydroavenasterol + 2 Ferricytochrome b5 + 2 H2O (R07486, EC 1.14.19.20). Catalysed by Delta7-sterol 5-desaturase: A7982_05543, A7982_06694, A7982_06884, A7982_09250.
5-Dehydroavenasterol <=> Isofucosterol (R07487, EC 1.3.1.21). Catalysed by 7-dehydrocholesterol reductase: A7982_06883.
Episterol <=> 5-Dehydroepisterol. Episterol + 2 Ferrocytochrome b5 + Oxygen + 2 H+ <=> 5-Dehydroepisterol + 2 Ferricytochrome b5 + 2 H2O (R07491, EC 1.14.19.20). Catalysed by Delta7-sterol 5-desaturase: A7982_05543, A7982_06694, A7982_06884, A7982_09250.
5-Dehydroepisterol <=> 24-Methylenecholesterol (R07492, EC 1.3.1.21). Catalysed by 7-dehydrocholesterol reductase: A7982_06883.
3-Oxopropanoate <=> 3-Hydroxypropanoate. 3-Hydroxypropanoate + NADP+ <=> 3-Oxopropanoate + NADPH + H+ (R09289, EC 1.1.1.-). Catalysed by 3-hydroxypropanoate dehydrogenase: A7982_05117, A7982_07302; 3-hydroxy acid dehydrogenase / malonic semialdehyde reductase: A7982_09462.
3-Hydroxypropionyl-CoA <=> Propenoyl-CoA. 3-Hydroxypropionyl-CoA <=> Propenoyl-CoA + H2O (R03045, EC 4.2.1.17). Catalysed by 3-hydroxyacyl-CoA dehydrogenase / enoyl-CoA hydratase / 3-hydroxybutyryl-CoA epimerase: A7982_03091, A7982_10148.
L-erythro-3-Methylmalyl-CoA <=> 2-Methylfumaryl-CoA. L-erythro-3-Methylmalyl-CoA <=> 2-Methylfumaryl-CoA + H2O (R05076, EC 4.2.1.148). Catalysed by 2-methylfumaryl-CoA hydratase: A7982_10445.
7,9,12-Octaketide intermediate 3 <=> Octaketide bicyclic intermediate. 7,9,12-Octaketide intermediate 3 <=> Octaketide bicyclic intermediate + H2O (R09305, EC 4.-.-.-). Catalysed by cyclase: A7982_10268.
Propanal <=> Propanoyl-CoA. Propanal + NAD+ + CoA <=> Propanoyl-CoA + NADH + H+ (R09097, EC 1.2.1.87). Catalysed by propionaldehyde dehydrogenase: A7982_04322.
3-Oxo-OPC8-CoA <=> OPC6-CoA. OPC6-CoA + Acetyl-CoA <=> CoA + 3-Oxo-OPC8-CoA (R07891, EC 2.3.1.16). Catalysed by acetyl-CoA acyltransferase: A7982_10149, A7982_10506.
3-Oxo-OPC6-CoA <=> OPC4-CoA. OPC4-CoA + Acetyl-CoA <=> CoA + 3-Oxo-OPC6-CoA (R07895, EC 2.3.1.16). Catalysed by acetyl-CoA acyltransferase: A7982_10149, A7982_10506.
3-Oxo-OPC4-CoA <=> (+)-7-Isojasmonic acid CoA. (+)-7-Isojasmonic acid CoA + Acetyl-CoA <=> CoA + 3-Oxo-OPC4-CoA (R07899, EC 2.3.1.16). Catalysed by acetyl-CoA acyltransferase: A7982_10149, A7982_10506.
(2S)-Ethylmalonyl-CoA <=> (2R)-Ethylmalonyl-CoA (R09979, EC 5.1.99.1). Catalysed by methylmalonyl-CoA/ethylmalonyl-CoA epimerase: A7982_04983, A7982_10444.
2-Oxoglutarate <=> L-Glutamate. L-Glutamate + NADP+ + H2O <=> 2-Oxoglutarate + Ammonia + NADPH + H+ (R00248, EC 1.4.1.13, 1.4.1.3). Catalysed by glutamate dehydrogenase (NAD(P)+): A7982_06885; glutamate synthase (NADPH) small chain: A7982_11521.
D-Erythrose 4-phosphate + Glycerone phosphate <=> Sedoheptulose 1,7-bisphosphate. Sedoheptulose 1,7-bisphosphate <=> Glycerone phosphate + D-Erythrose 4-phosphate (R01829, EC 4.1.2.13). Catalysed by fructose-bisphosphate aldolase, class I: A7982_12214.
Sirohydrochlorin <=> Cobalt-sirohydrochlorin. Sirohydrochlorin + Cobalt ion <=> Cobalt-sirohydrochlorin + 2 H+ (R05807, EC 4.99.1.3). Catalysed by sirohydrochlorin cobaltochelatase: A7982_06611.
Pyruvate <=> (S)-2-Acetolactate. (S)-2-Acetolactate + CO2 <=> 2 Pyruvate (R00226, EC 2.2.1.6). Catalysed by acetolactate synthase I/II/III large subunit: A7982_00170, A7982_01282, A7982_03403, A7982_04986, A7982_07818.
2-Oxobutanoate <=> (S)-2-Aceto-2-hydroxybutanoate. Pyruvate + 2-Oxobutanoate <=> (S)-2-Aceto-2-hydroxybutanoate + CO2 (R08648, EC 2.2.1.6). Catalysed by acetolactate synthase I/II/III large subunit: A7982_00170, A7982_01282, A7982_03403, A7982_04986, A7982_07818.
(S)-3-Methyl-2-oxopentanoic acid <=> L-Isoleucine. L-Isoleucine + 2-Oxoglutarate <=> (S)-3-Methyl-2-oxopentanoic acid + L-Glutamate (R02199, EC 2.6.1.42). Catalysed by branched-chain amino acid aminotransferase: A7982_07821, A7982_10858.
5-Aminopentanoate <=> 5-Oxopentanoate. 5-Aminopentanoate + 2-Oxoglutarate <=> 5-Oxopentanoate + L-Glutamate (R02274, EC 2.6.1.48). Catalysed by 4-aminobutyrate aminotransferase / (S)-3-amino-2-methylpropionate transaminase / 5-aminovalerate transaminase: A7982_09145, A7982_10243, A7982_12625.
Glutaryl-CoA <=> Crotonoyl-CoA. Glutaryl-CoA + Electron-transferring flavoprotein <=> Crotonoyl-CoA + Reduced electron-transferring flavoprotein + CO2 (R02488, EC 1.3.8.6). Catalysed by glutaryl-CoA dehydrogenase: A7982_07153.
L-2-Aminoadipate 6-semialdehyde <=> L-2-Aminoadipate (R13037). Catalysed by L-aminoadipate-semialdehyde dehydrogenase: A7982_03430.
L-2-Aminoadipate <=> 2-Oxoadipate. L-2-Aminoadipate + 2-Oxoglutarate <=> 2-Oxoadipate + L-Glutamate (R01939, EC 2.6.1.39). Catalysed by 2-aminoadipate transaminase: A7982_12345.
2-Phosphoglycolate <=> Glycolate. 2-Phosphoglycolate + H2O <=> Glycolate + Orthophosphate (R01334, EC 3.1.3.18). Catalysed by phosphoglycolate phosphatase: A7982_10878.
Glycolate + Oxygen <=> Glyoxylate + Hydrogen peroxide (R00475, EC 1.1.3.15). Catalysed by glycolate dehydrogenase FAD-linked subunit: A7982_01128, A7982_02037.
Glyoxylate + L-Glutamate <=> 2-Oxoglutarate + Glycine. Glycine + 2-Oxoglutarate <=> Glyoxylate + L-Glutamate (R00372, EC 2.6.1.44, 2.6.1.-). Catalysed by alanine-glyoxylate transaminase / serine-glyoxylate transaminase / serine-pyruvate transaminase: A7982_04647; 2-aminoadipate transaminase: A7982_12345.
Glyoxylate <=> Glycine. L-Alanine + Glyoxylate <=> Pyruvate + Glycine (R00369, EC 2.6.1.44, 2.6.1.-). Catalysed by alanine-glyoxylate transaminase / serine-glyoxylate transaminase / serine-pyruvate transaminase: A7982_04647; 2-aminoadipate transaminase: A7982_12345.
Uridine <=> alpha-D-Ribose 1-phosphate. Uridine + Orthophosphate <=> Uracil + alpha-D-Ribose 1-phosphate (R01876, EC 2.4.2.2). Catalysed by pyrimidine-nucleoside phosphorylase: A7982_01115.
D-Ribulose 1-phosphate <=> Glycerone phosphate. D-Ribulose 1-phosphate <=> Glycerone phosphate + Glycolaldehyde (R12696, EC 4.1.2.17). Catalysed by L-fuculose-phosphate aldolase: A7982_01568.
2-Methoxy-6-all-trans-polyprenyl-1,4-benzoquinol <=> 5-Methoxy-2-methyl-3-(all-trans-polyprenyl)benzene-1,4-diol. S-Adenosyl-L-methionine + 2-Methoxy-6-all-trans-polyprenyl-1,4-benzoquinol <=> S-Adenosyl-L-homocysteine + 5-Methoxy-2-methyl-3-(all-trans-polyprenyl)benzene-1,4-diol (R09737, EC 2.1.1.201). Catalysed by demethylmenaquinone methyltransferase / 2-methoxy-6-polyprenyl-1,4-benzoquinol methylase: A7982_03743.
D-Xylulose <=> D-Xylulose 5-phosphate. ATP + D-Xylulose <=> ADP + D-Xylulose 5-phosphate (R01639, EC 2.7.1.17). Catalysed by xylulokinase: A7982_08811.
Cob(II)yrinate a,c diamide <=> Adenosyl cobyrinate a,c diamide. 2 ATP + 2 Cob(II)yrinate a,c diamide + [Reduced NADPH---hemoprotein reductase] <=> 2 Triphosphate + 2 Adenosyl cobyrinate a,c diamide + [Oxidized NADPH---hemoprotein reductase] (R12184, EC 2.5.1.17). Catalysed by cob(I)alamin adenosyltransferase: A7982_02324.
2-Hydroxy-6-ketononatrienedioate <=> 2-Hydroxy-2,4-pentadienoate. 2-Hydroxy-6-ketononatrienedioate + H2O <=> 2-Hydroxy-2,4-pentadienoate + Fumarate (R06789, EC 3.7.1.14). Catalysed by 2-hydroxy-6-oxonona-2,4-dienedioate hydrolase: A7982_09025.
4-Methylbenzyl alcohol <=> p-Tolualdehyde. 4-Methylbenzyl alcohol + NAD+ <=> p-Tolualdehyde + NADH + H+ (R05282, EC 1.1.1.90). Catalysed by aryl-alcohol dehydrogenase: A7982_11645.
2-Methylbenzyl alcohol <=> 2-Methylbenzaldehyde. 2-Methylbenzyl alcohol + NAD+ <=> 2-Methylbenzaldehyde + NADH + H+ (R05348, EC 1.1.1.90). Catalysed by aryl-alcohol dehydrogenase: A7982_11645.
3-Methylbenzyl alcohol <=> 3-Methylbenzaldehyde. 3-Methylbenzyl alcohol + NAD+ <=> 3-Methylbenzaldehyde + NADH + H+ (R05347, EC 1.1.1.90). Catalysed by aryl-alcohol dehydrogenase: A7982_11645.
Phenylacetyl-CoA <=> 2-(1,2-Epoxy-1,2-dihydrophenyl)acetyl-CoA. Phenylacetyl-CoA + Oxygen + NADPH + H+ <=> 2-(1,2-Epoxy-1,2-dihydrophenyl)acetyl-CoA + H2O + NADP+ (R09838, EC 1.14.13.149). Catalysed by ring-1,2-phenylacetyl-CoA epoxidase subunit PaaA: A7982_03833.
2-(1,2-Epoxy-1,2-dihydrophenyl)acetyl-CoA <=> 2-Oxepin-2(3H)-ylideneacetyl-CoA (R09837, EC 5.3.3.18). Catalysed by 2-(1,2-epoxy-1,2-dihydrophenyl)acetyl-CoA isomerase: A7982_06752.
3-Oxo-5,6-dehydrosuberyl-CoA <=> 5-Carboxy-2-pentenoyl-CoA. 3-Oxo-5,6-dehydrosuberyl-CoA + CoA <=> 5-Carboxy-2-pentenoyl-CoA + Acetyl-CoA (R09839, EC 2.3.1.223). Catalysed by 2-(1,2-epoxy-1,2-dihydrophenyl)acetyl-CoA isomerase: A7982_06752.
5-Carboxy-2-pentenoyl-CoA <=> (3S)-3-Hydroxyadipyl-CoA. 5-Carboxy-2-pentenoyl-CoA + H2O <=> (3S)-3-Hydroxyadipyl-CoA (R06942, EC 4.2.1.17). Catalysed by 3-hydroxyacyl-CoA dehydrogenase / enoyl-CoA hydratase / 3-hydroxybutyryl-CoA epimerase: A7982_03091, A7982_10148.
(3S)-3-Hydroxyadipyl-CoA <=> 3-Oxoadipyl-CoA. (3S)-3-Hydroxyadipyl-CoA + NAD+ <=> 3-Oxoadipyl-CoA + NADH + H+ (R06941, EC 1.1.1.157, 1.1.1.35). Catalysed by 3-hydroxybutyryl-CoA dehydrogenase: A7982_09008, A7982_10855; 3-hydroxyacyl-CoA dehydrogenase / enoyl-CoA hydratase / 3-hydroxybutyryl-CoA epimerase: A7982_03091, A7982_10148.
3-Oxoadipyl-CoA <=> Succinyl-CoA. Succinyl-CoA + Acetyl-CoA <=> CoA + 3-Oxoadipyl-CoA (R00829, EC 2.3.1.16). Catalysed by acetyl-CoA acyltransferase: A7982_10149, A7982_10506.
Glycine <=> Iminoglycine. Glycine + Oxygen <=> Iminoglycine + Hydrogen peroxide (R07463, EC 1.4.3.19). Catalysed by glycine oxidase: A7982_08898.
(2S,3R)-3-Hydroxybutane-1,2,3-tricarboxylate <=> Succinate. (2S,3R)-3-Hydroxybutane-1,2,3-tricarboxylate <=> Pyruvate + Succinate (R00409, EC 4.1.3.30). Catalysed by isocitrate/methylisocitrate lyase: A7982_10634.
3-Methoxy-4-hydroxy-5-polyprenylbenzoate <=> 2-Polyprenyl-6-methoxyphenol. 3-Methoxy-4-hydroxy-5-polyprenylbenzoate <=> 2-Polyprenyl-6-methoxyphenol + CO2 (R08772, EC 4.1.1.130). Catalysed by 4-hydroxy-3-methoxy-5-polyprenylbenzoate decarboxylase: A7982_02912, A7982_05224.
Isopenicillin N <=> Penicillin N (R04147, EC 5.1.1.17). Catalysed by isopenicillin-N epimerase: A7982_01717.
Oxaloacetate <=> L-Aspartate. L-Aspartate + 2-Oxoglutarate <=> Oxaloacetate + L-Glutamate (R00355, EC 2.6.1.1). Catalysed by aspartate aminotransferase: A7982_01149, A7982_09970.
Pyruvate <=> L-Alanine. L-Alanine + 2-Oxoglutarate <=> Pyruvate + L-Glutamate (R00258, EC 2.6.1.2). Catalysed by alanine-synthesizing transaminase: A7982_03608, A7982_12758.
Anthraniloyl-CoA <=> 2-Methylquinolin-4-ol. Anthraniloyl-CoA + 2 Malonyl-CoA <=> 2-Methylquinolin-4-ol + 3 CO2 + 3 CoA (R12049, EC 2.3.1.-). Catalysed by acyl carrier protein: A7982_00781, A7982_02949, A7982_03831, A7982_04887, A7982_06800, A7982_07528, A7982_09214, A7982_09831, A7982_10332.
Indoleglycerol phosphate <=> Indole. Indoleglycerol phosphate <=> Indole + D-Glyceraldehyde 3-phosphate (R02340, EC 4.2.1.20). Catalysed by tryptophan synthase alpha chain: A7982_12982; tryptophan synthase beta chain: A7982_12983.
Hydroxylamine <=> Nitrite. Hydroxylamine + H2O + 4 Ferricytochrome c <=> Nitrite + 4 Ferrocytochrome c + 5 H+ (R10164, EC 1.7.2.6). Catalysed by hydroxylamine dehydrogenase: A7982_01893.
Acetate <=> Acetyl-CoA. ATP + Acetate + CoA <=> AMP + Diphosphate + Acetyl-CoA (R00235, EC 6.2.1.1). Catalysed by acetyl-CoA synthetase: A7982_02519, A7982_08337, A7982_09539.
L-Gulonate <=> L-Gulono-1,4-lactone. L-Gulono-1,4-lactone + H2O <=> L-Gulonate (R02933, EC 3.1.1.17). Catalysed by gluconolactonase: A7982_04183.
5,10-Methylenetetrahydrofolate <=> 5-Methyltetrahydrofolate. 5-Methyltetrahydrofolate + NAD+ <=> 5,10-Methylenetetrahydrofolate + NADH + H+ (R07168, EC 1.5.1.54). Catalysed by methionine synthase / methylenetetrahydrofolate reductase (NADH): A7982_10246.
Phosphoenolpyruvate <=> 3-Phosphonopyruvate (R00661, EC 5.4.2.9). Catalysed by phosphoenolpyruvate phosphomutase: A7982_08317.
Thiamin monophosphate <=> Thiamine. Thiamin monophosphate + H2O <=> Thiamine + Orthophosphate (R02135, EC 3.1.3.100). Catalysed by ribosome biogenesis GTPase / thiamine phosphate phosphatase: A7982_05429.
L-Tryptophan <=> Tryptamine. L-Tryptophan <=> Tryptamine + CO2 (R00685, EC 4.1.1.105, 4.1.1.28). Catalysed by aromatic-L-amino-acid/L-tryptophan decarboxylase: A7982_09968, A7982_11023, A7982_13446.
2-trans,6-trans-Farnesal <=> Farnesoic acid. 2-trans,6-trans-Farnesal + NAD+ + H2O <=> Farnesoic acid + NADH + H+ (R08146, EC 1.2.1.3). Catalysed by aldehyde dehydrogenase (NAD+): A7982_05804.
5-Hydroxyisourate <=> 5-Hydroxy-2-oxo-4-ureido-2,5-dihydro-1H-imidazole-5-carboxylate. 5-Hydroxyisourate + H2O <=> 5-Hydroxy-2-oxo-4-ureido-2,5-dihydro-1H-imidazole-5-carboxylate (R06601, EC 3.5.2.17). Catalysed by 5-hydroxyisourate hydrolase: A7982_08786.
(S)-Allantoin <=> Allantoate. (S)-Allantoin + H2O <=> Allantoate (R02425, EC 3.5.2.5). Catalysed by allantoinase: A7982_08788.
Allantoate <=> Urea. Allantoate + H2O <=> (S)-Ureidoglycolate + Urea (R02422, EC 3.5.3.4). Catalysed by allantoicase: A7982_08787.
L-Tryptophan <=> 7-Chloro-L-tryptophan. L-Tryptophan + FADH2 + Cl- + Oxygen + H+ <=> 7-Chloro-L-tryptophan + FAD + 2 H2O (R09570, EC 1.14.19.9). Catalysed by tryptophan 7-halogenase: A7982_07450.
7,8-Dihydroneopterin 3'-triphosphate <=> 6-Pyruvoyltetrahydropterin. 7,8-Dihydroneopterin 3'-triphosphate <=> 6-Pyruvoyltetrahydropterin + Triphosphate (R04286, EC 4.2.3.12). Catalysed by 6-pyruvoyltetrahydropterin/6-carboxytetrahydropterin synthase: A7982_09150.
N-Acetyl-D-mannosamine 6-phosphate <=> N-Acetylneuraminate 9-phosphate. N-Acetylneuraminate 9-phosphate + Orthophosphate <=> N-Acetyl-D-mannosamine 6-phosphate + Phosphoenolpyruvate + H2O (R04435, EC 2.5.1.56). Catalysed by N-acetylneuraminate synthase: A7982_08421.
L-Tyrosine <=> Tyramine. L-Tyrosine <=> Tyramine + CO2 (R00736, EC 4.1.1.28). Catalysed by aromatic-L-amino-acid/L-tryptophan decarboxylase: A7982_09968, A7982_11023, A7982_13446.
(2R)-3-Sulfolactate <=> 3-Sulfopyruvate. (2R)-3-Sulfolactate + NAD+ <=> 3-Sulfopyruvate + NADH + H+ (R07136, EC 1.1.1.37). Catalysed by malate dehydrogenase: A7982_11513.
3-Sulfopyruvate <=> Sulfoacetaldehyde. 3-Sulfopyruvate <=> Sulfoacetaldehyde + CO2 (R05774, EC 4.1.1.79). Catalysed by sulfopyruvate decarboxylase subunit alpha: A7982_08316; sulfopyruvate decarboxylase subunit beta: A7982_08315.
N-Acetylornithine <=> L-Ornithine. N-Acetylornithine + H2O <=> Acetate + L-Ornithine (R00669, EC 3.5.1.16). Catalysed by acetylornithine deacetylase: A7982_00313.
LysW-gamma-L-alpha-aminoadipyl 6-phosphate <=> LysW-gamma-L-alpha-aminoadipate 6-semialdehyde. LysW-gamma-L-alpha-aminoadipyl 6-phosphate + NADPH + H+ <=> LysW-gamma-L-alpha-aminoadipate 6-semialdehyde + NADP+ + Orthophosphate (R09777, EC 1.2.1.103). Catalysed by [amino group carrier protein]-6-phospho-L-2-aminoadipate/5-phospho-L-glutamate reductase: A7982_11144.
Sedoheptulose 7-phosphate <=> D-glycero-beta-D-manno-Heptose 7-phosphate (R05645, EC 5.3.1.28). Catalysed by D-sedoheptulose 7-phosphate isomerase: A7982_03012.
D-glycero-beta-D-manno-Heptose 1,7-bisphosphate <=> D-glycero-beta-D-manno-Heptose 1-phosphate. D-glycero-beta-D-manno-Heptose 1,7-bisphosphate + H2O <=> D-glycero-beta-D-manno-Heptose 1-phosphate + Orthophosphate (R05647, EC 3.1.3.82). Catalysed by D-glycero-D-manno-heptose 1,7-bisphosphate phosphatase: A7982_03013.
3-Oxopropanoate <=> Acetyl-CoA. 3-Oxopropanoate + CoA + NAD+ <=> Acetyl-CoA + CO2 + NADH + H+ (R00705, EC 1.2.1.18, 1.2.1.27). Catalysed by malonate-semialdehyde dehydrogenase (acetylating) / methylmalonate-semialdehyde dehydrogenase: A7982_13390.
3-Oxopropanoate <=> Acetyl-CoA. 3-Oxopropanoate + CoA + NADP+ <=> Acetyl-CoA + CO2 + NADPH + H+ (R00706, EC 1.2.1.18). Catalysed by malonate-semialdehyde dehydrogenase (acetylating) / methylmalonate-semialdehyde dehydrogenase: A7982_13390.
Dihydroceramide <=> N-Acylsphingosine. Dihydroceramide + 2 Ferrocytochrome b5 + Oxygen + 2 H+ <=> N-Acylsphingosine + 2 Ferricytochrome b5 + 2 H2O (R06519, EC 1.14.19.17). Catalysed by sphingolipid 4-desaturase/C4-monooxygenase: A7982_06815.
LysW-L-glutamyl 5-phosphate <=> LysW-L-glutamate 5-semialdehyde. LysW-L-glutamyl 5-phosphate + NADPH + H+ <=> LysW-L-glutamate 5-semialdehyde + NADP+ + Orthophosphate (R10931, EC 1.2.1.106). Catalysed by [amino group carrier protein]-6-phospho-L-2-aminoadipate/5-phospho-L-glutamate reductase: A7982_11144.
Acetoacetate <=> (R)-3-Hydroxybutanoate. (R)-3-Hydroxybutanoate + NAD+ <=> Acetoacetate + NADH + H+ (R01361, EC 1.1.1.30). Catalysed by 3-hydroxybutyrate dehydrogenase: A7982_06988.
L-Arginine <=> N2-Succinyl-L-arginine. Succinyl-CoA + L-Arginine <=> CoA + N2-Succinyl-L-arginine (R00832, EC 2.3.1.109). Catalysed by arginine N-succinyltransferase: A7982_00285.
L-Serine <=> Pyruvate. L-Serine <=> Pyruvate + Ammonia (R00220, EC 4.3.1.17). Catalysed by L-serine dehydratase: A7982_06701.
3-Aminopropanal <=> beta-Alanine. 3-Aminopropanal + NAD+ + H2O <=> beta-Alanine + NADH + H+ (R00904, EC 1.2.1.3). Catalysed by aldehyde dehydrogenase (NAD+): A7982_05804.
8-Amino-7-(carboxyamino)nonanoate <=> Dethiobiotin. 8-Amino-7-(carboxyamino)nonanoate + ATP <=> Dethiobiotin + ADP + Orthophosphate (R12934, EC 6.3.3.3). Catalysed by dethiobiotin synthetase: A7982_09239.
CDP-3,6-dideoxy-D-glucose <=> CDP-3,6-dideoxy-D-mannose (R04266, EC 5.1.3.10). Catalysed by CDP-paratose 2-epimerase: A7982_02004, A7982_05838.
L-Histidine <=> Hercynine. L-Histidine + 3 S-Adenosyl-L-methionine + H+ <=> Hercynine + 3 S-Adenosyl-L-homocysteine (R01169, EC 2.1.1.44). Catalysed by L-histidine Nalpha-methyltransferase: A7982_07704.
UDP-N-acetyl-alpha-D-glucosamine <=> UDP-N-acetyl-2-amino-2-deoxy-D-glucuronate. UDP-N-acetyl-alpha-D-glucosamine + 2 NAD+ + H2O <=> UDP-N-acetyl-2-amino-2-deoxy-D-glucuronate + 2 NADH + 2 H+ (R00421, EC 1.1.1.136). Catalysed by UDP-N-acetyl-D-glucosamine dehydrogenase: A7982_10346, A7982_12404.
UDP-2-acetamido-3-amino-2,3-dideoxy-alpha-D-glucuronate <=> UDP-2,3-diacetamido-2,3-dideoxy-alpha-D-glucuronate. Acetyl-CoA + UDP-2-acetamido-3-amino-2,3-dideoxy-alpha-D-glucuronate <=> CoA + UDP-2,3-diacetamido-2,3-dideoxy-alpha-D-glucuronate (R10100, EC 2.3.1.201). Catalysed by UDP-2-acetamido-3-amino-2,3-dideoxy-glucuronate N-acetyltransferase: A7982_07492.
Decaprenol phosphate + UDP-N-acetyl-D-glucosamine <=> GlcNAc-pyrophosphoryldecaprenol. UDP-N-acetyl-D-glucosamine + Decaprenol phosphate <=> UMP + GlcNAc-pyrophosphoryldecaprenol (R12075, EC 2.7.8.35). Catalysed by UDP-GlcNAc:undecaprenyl-phosphate/decaprenyl-phosphate GlcNAc-1-phosphate transferase: A7982_07419.
gamma-Carotene <=> 1'-Hydroxy-gamma-carotene. gamma-Carotene + H2O <=> 1'-Hydroxy-gamma-carotene (R07516, EC 4.2.1.131). Catalysed by carotenoid 1,2-hydratase: A7982_08936.
S-Adenosyl-L-homocysteine <=> L-Homocysteine. S-Adenosyl-L-homocysteine + H2O <=> Adenosine + L-Homocysteine (R00192, EC 3.13.2.1). Catalysed by adenosylhomocysteinase: A7982_02599.
1D-myo-Inositol 3-phosphate <=> myo-Inositol. 1D-myo-Inositol 3-phosphate + H2O <=> myo-Inositol + Orthophosphate (R01187, EC 3.1.3.25). Catalysed by myo-inositol-1(or 4)-monophosphatase: A7982_08569.
3-Deoxy-D-manno-octulosonate 8-phosphate <=> 3-Deoxy-D-manno-octulosonate. 3-Deoxy-D-manno-octulosonate 8-phosphate + H2O <=> 3-Deoxy-D-manno-octulosonate + Orthophosphate (R03350, EC 3.1.3.45). Catalysed by 3-deoxy-D-manno-octulosonate 8-phosphate phosphatase (KDO 8-P phosphatase): A7982_08420.
5-Hydroxy-L-tryptophan <=> Serotonin. 5-Hydroxy-L-tryptophan <=> Serotonin + CO2 (R02701, EC 4.1.1.28). Catalysed by aromatic-L-amino-acid/L-tryptophan decarboxylase: A7982_09968, A7982_11023, A7982_13446.
3,4-Dihydroxy-L-phenylalanine <=> Dopamine. 3,4-Dihydroxy-L-phenylalanine <=> Dopamine + CO2 (R02080, EC 4.1.1.28). Catalysed by aromatic-L-amino-acid/L-tryptophan decarboxylase: A7982_09968, A7982_11023, A7982_13446.
(R)-2-Methylmalate <=> 2-Methylmaleate. (R)-2-Methylmalate <=> 2-Methylmaleate + H2O (R03896, EC 4.2.1.35). Catalysed by 3-isopropylmalate/(R)-2-methylmalate dehydratase large subunit: A7982_09559.
2-Methylmaleate <=> D-erythro-3-Methylmalate. 2-Methylmaleate + H2O <=> D-erythro-3-Methylmalate (R03898, EC 4.2.1.35). Catalysed by 3-isopropylmalate/(R)-2-methylmalate dehydratase large subunit: A7982_09559.
D-erythro-3-Methylmalate <=> 2-Oxobutanoate. 2-Oxobutanoate + CO2 + NADH + H+ <=> D-erythro-3-Methylmalate + NAD+ (R00994, EC 1.1.1.85). Catalysed by 3-isopropylmalate dehydrogenase: A7982_09221.
UDP-alpha-D-galactose <=> UDP-glucose. UDP-glucose <=> UDP-alpha-D-galactose (R00291, EC 5.1.3.2). Catalysed by UDP-glucose 4-epimerase: A7982_01769, A7982_02397, A7982_02481, A7982_02930, A7982_05402, A7982_05891, A7982_12819.
sn-Glycerol 3-phosphate <=> 1-Acyl-sn-glycerol 3-phosphate. sn-Glycerol 3-phosphate + Acyl-CoA <=> 1-Acyl-sn-glycerol 3-phosphate + CoA (R00851, EC 2.3.1.15). Catalysed by glycerol-3-phosphate O-acyltransferase: A7982_08676, A7982_10262.
1-Acyl-sn-glycerol 3-phosphate <=> Phosphatidate. Phosphatidate + CoA <=> 1-Acyl-sn-glycerol 3-phosphate + Acyl-CoA (R02241, EC 2.3.1.51). Catalysed by 1-acyl-sn-glycerol-3-phosphate acyltransferase: A7982_03716, A7982_09544, A7982_09993.
1,2-Diacyl-sn-glycerol <=> Triacylglycerol. Triacylglycerol + CoA <=> 1,2-Diacyl-sn-glycerol + Acyl-CoA (R02251, EC 2.3.1.20). Catalysed by wax synthase / diacylglycerol O-acyltransferase: A7982_06895.
2,5-Dioxopentanoate <=> 2-Oxoglutarate. 2,5-Dioxopentanoate + NADP+ + H2O <=> 2-Oxoglutarate + NADPH + H+ (R00264, EC 1.2.1.3). Catalysed by aldehyde dehydrogenase (NAD+): A7982_05804.
(S)-1-Pyrroline-5-carboxylate <=> L-Proline. L-Proline + NAD+ <=> (S)-1-Pyrroline-5-carboxylate + NADH + H+ (R01248, EC 1.5.1.2). Catalysed by pyrroline-5-carboxylate reductase: A7982_07652.
3-(Methylthio)propanoate <=> 3-(Methylthio)propanoyl-CoA. ATP + 3-(Methylthio)propanoate + CoA <=> AMP + Diphosphate + 3-(Methylthio)propanoyl-CoA (R10820, EC 6.2.1.44). Catalysed by 3-(methylthio)propionyl---CoA ligase: A7982_08174.
4-Aminobutanoate <=> Succinate semialdehyde. 4-Aminobutanoate + 2-Oxoglutarate <=> Succinate semialdehyde + L-Glutamate (R01648, EC 2.6.1.19). Catalysed by 4-aminobutyrate aminotransferase / (S)-3-amino-2-methylpropionate transaminase / 5-aminovalerate transaminase: A7982_09145, A7982_10243, A7982_12625.
Prephenate <=> L-Arogenate. Oxaloacetate + L-Arogenate <=> L-Aspartate + Prephenate (R01731, EC 2.6.1.57). Catalysed by aromatic-amino-acid transaminase: A7982_08920.
Benzyl alcohol <=> Benzaldehyde. Benzyl alcohol + NAD+ <=> Benzaldehyde + NADH + H+ (R01763, EC 1.1.1.90). Catalysed by aryl-alcohol dehydrogenase: A7982_11645.
L-Arogenate <=> L-Phenylalanine. L-Arogenate <=> L-Phenylalanine + H2O + CO2 (R00691, EC 4.2.1.51, 4.2.1.91). Catalysed by cyclohexadienyl dehydratase: A7982_01526; chorismate mutase / prephenate dehydratase: A7982_09433, A7982_11734.
N-Acetyl-D-mannosamine <=> N-Acetylneuraminate. N-Acetylneuraminate + Orthophosphate <=> N-Acetyl-D-mannosamine + Phosphoenolpyruvate + H2O (R01804, EC 2.5.1.56). Catalysed by N-acetylneuraminate synthase: A7982_08421.
L-Glutamate 5-semialdehyde <=> L-Glutamate. L-Glutamate 5-semialdehyde + NADP+ + H2O <=> L-Glutamate + NADPH + H+ (R13148, EC 1.2.1.88). Catalysed by 1-pyrroline-5-carboxylate dehydrogenase: A7982_04105.
UDP-glucuronate <=> UDP-D-xylose. UDP-glucuronate <=> UDP-D-xylose + CO2 (R01384, EC 4.1.1.35). Catalysed by UDP-glucuronate decarboxylase: A7982_05832, A7982_07505.
N-Acylsphingosine <=> Glucosylceramide. UDP-glucose + N-Acylsphingosine <=> UDP + Glucosylceramide (R01497, EC 2.4.1.80). Catalysed by ceramide glucosyltransferase: A7982_00107, A7982_03913, A7982_08937.
Betaine aldehyde <=> Betaine. Betaine aldehyde + NAD+ + H2O <=> Betaine + NADH + 2 H+ (R02565, EC 1.2.1.8). Catalysed by betaine-aldehyde dehydrogenase: A7982_12627.
Betaine aldehyde <=> Betaine. Betaine aldehyde + NADP+ + H2O <=> Betaine + NADPH + 2 H+ (R02566, EC 1.2.1.8). Catalysed by betaine-aldehyde dehydrogenase: A7982_12627.
Thiosulfate <=> Tetrathionate. 2 Thiosulfate + 2 Ferricytochrome c <=> Tetrathionate + 2 Ferrocytochrome c (R00029, EC 1.8.2.2). Catalysed by thiosulfate dehydrogenase: A7982_00834.
GDP-4-dehydro-6-deoxy-D-mannose <=> GDP-L-fucose. GDP-L-fucose + NADP+ <=> GDP-4-dehydro-6-deoxy-D-mannose + NADPH + H+ (R05692, EC 1.1.1.271). Catalysed by GDP-L-fucose synthase: A7982_10383.
UDP-N-acetyl-alpha-D-glucosamine <=> UDP-N-acetyl-D-mannosamine (R00420, EC 5.1.3.14). Catalysed by UDP-N-acetylglucosamine 2-epimerase (non-hydrolysing): A7982_05164, A7982_05219, A7982_12824.
Hexadecanoic acid <=> Palmitoyl-CoA. ATP + Hexadecanoic acid + CoA <=> AMP + Palmitoyl-CoA + Diphosphate (R01280, EC 6.2.1.3). Catalysed by long-chain-fatty-acid---CoA ligase: A7982_02766, A7982_05339, A7982_07443, A7982_07690, A7982_09042, A7982_10601, A7982_12872.
Ubiquinone + NADH + H+ => Ubiquinol + NAD+. Ubiquinone + NADH + H+ + 4 H+ <=> Ubiquinol + NAD+ + 4 H+ (R11945, EC 7.1.1.2). Catalysed by NADH-quinone oxidoreductase subunit A: A7982_09856, A7982_10448; NADH-quinone oxidoreductase subunit B: A7982_09857, A7982_10449; NADH-quinone oxidoreductase subunit C: A7982_09858, A7982_10450; NADH-quinone oxidoreductase subunit D: A7982_09859, A7982_10451; NADH-quinone oxidoreductase subunit E: A7982_04846; NADH-quinone oxidoreductase subunit F: A7982_04845; NADH-quinone oxidoreductase subunit G: A7982_10453; NADH-quinone oxidoreductase subunit H: A7982_08780, A7982_10454; NADH-quinone oxidoreductase subunit I: A7982_10455; NADH-quinone oxidoreductase subunit J: A7982_04844; NADH-quinone oxidoreductase subunit K: A7982_04843, A7982_10010; NADH-quinone oxidoreductase subunit L: A7982_04842, A7982_08860; NADH-quinone oxidoreductase subunit M: A7982_04841, A7982_08859; NADH-quinone oxidoreductase subunit N: A7982_04840, A7982_08858; NAD(P)H-quinone oxidoreductase subunit 6: A7982_10009; NAD(P)H-quinone oxidoreductase subunit I: A7982_10007.
D-Ribose 5-phosphate <=> 5-Phospho-alpha-D-ribose 1-diphosphate. ATP + D-Ribose 5-phosphate <=> AMP + 5-Phospho-alpha-D-ribose 1-diphosphate (R01049, EC 2.7.6.1). Catalysed by ribose-phosphate pyrophosphokinase: A7982_07540, A7982_11385.
Thiosulfate <=> Sulfate. Thiosulfate + 5 H2O + 8 Ferricytochrome c <=> 2 Sulfate + 8 Ferrocytochrome c + 10 H+ (R10151). Catalysed by S-sulfosulfanyl-L-cysteine sulfohydrolase: A7982_02146.
Plastoquinol + Oxidized plastocyanin => Plastoquinone + Reduced plastocyanin. Plastoquinol + 2 Oxidized plastocyanin + 2 H+ <=> Plastoquinone + 2 Reduced plastocyanin + 4 H+ (R03817, EC 7.1.1.6). Catalysed by cytochrome b6-f complex iron-sulfur subunit: A7982_01990.
D-Ribose 5-phosphate + D-Glyceraldehyde 3-phosphate + L-Glutamine <=> Pyridoxal phosphate. D-Ribose 5-phosphate + D-Glyceraldehyde 3-phosphate + L-Glutamine <=> Pyridoxal phosphate + L-Glutamate + 3 H2O + Orthophosphate (R10089, EC 4.3.3.6). Catalysed by pyridoxal 5'-phosphate synthase pdxS subunit: A7982_05559; pyridoxal 5'-phosphate synthase pdxT subunit: A7982_05558.
2-Oxoadipate <=> Glutaryl-CoA. 2-Oxoadipate + CoA + NAD+ <=> Glutaryl-CoA + CO2 + NADH + H+ (R01933, EC 1.2.1.-). Catalysed by dihydrolipoyl dehydrogenase: A7982_08670, A7982_11365; 2-oxoglutarate dehydrogenase E2 component (dihydrolipoamide succinyltransferase): A7982_07166.
Cadaverine <=> N-Hydroxycadaverine. Cadaverine + FADH2 + Oxygen <=> N-Hydroxycadaverine + FAD + H2O (R13598, EC 1.14.13.-). Catalysed by putrescine/cadaverine/1,3-diaminopropane N-hydroxylase: A7982_09625.
Malonyl-[acyl-carrier protein] + Hexadecanoyl-[acp] <=> 3-Oxostearoyl-[acp]. Hexadecanoyl-[acp] + Malonyl-[acyl-carrier protein] <=> 3-Oxostearoyl-[acp] + Acyl-carrier protein + CO2 (R07762, EC 2.3.1.179, 2.3.1.41). Catalysed by 3-oxoacyl-[acyl-carrier-protein] synthase I: A7982_04581, A7982_07695, A7982_12120, A7982_12212, A7982_13404; 3-oxoacyl-[acyl-carrier-protein] synthase II: A7982_02947, A7982_04886, A7982_06797, A7982_06799, A7982_09830, A7982_12408.
3-Oxostearoyl-[acp] <=> (3R)-3-Hydroxyoctadecanoyl-[acyl-carrier protein]. 3-Oxostearoyl-[acp] + NADPH + H+ <=> (3R)-3-Hydroxyoctadecanoyl-[acyl-carrier protein] + NADP+ (R07763, EC 1.1.1.100). Catalysed by 3-oxoacyl-[acyl-carrier protein] reductase: A7982_00296, A7982_01228, A7982_02033, A7982_02950, A7982_05341, A7982_08818, A7982_09119, A7982_09320, A7982_09573, A7982_10667.
(3R)-3-Hydroxyoctadecanoyl-[acyl-carrier protein] <=> (2E)-Octadecenoyl-[acp]. (3R)-3-Hydroxyoctadecanoyl-[acyl-carrier protein] <=> (2E)-Octadecenoyl-[acp] + H2O (R07764, EC 2.3.1.-, 4.2.1.-). Catalysed by 3-hydroxyacyl-[acyl-carrier-protein] dehydratase: A7982_05367.
Retinol <=> Retinal. Retinol + NAD+ <=> Retinal + NADH + H+ (R02124, EC 1.1.1.1). Catalysed by S-(hydroxymethyl)glutathione dehydrogenase / alcohol dehydrogenase: A7982_03166; alcohol dehydrogenase, propanol-preferring: A7982_02026.
CoA <=> Acyl-carrier protein. CoA + Apo-[acyl-carrier protein] <=> Adenosine 3',5'-bisphosphate + Acyl-carrier protein (R01625, EC 2.7.8.-). Catalysed by 4'-phosphopantetheinyl transferase: A7982_00885, A7982_13498.
Pantetheine 4'-phosphate <=> Dephospho-CoA. Dephospho-CoA + H2O <=> Pantetheine 4'-phosphate + AMP (R03036, EC 3.6.1.9). Catalysed by nucleoside triphosphate diphosphatase: A7982_06737.
Acetoacetyl-CoA <=> Acetoacetate. Succinyl-CoA + Acetoacetate <=> Succinate + Acetoacetyl-CoA (R00410, EC 2.8.3.5). Catalysed by 3-oxoacid CoA-transferase subunit A: A7982_06474; 3-oxoacid CoA-transferase subunit B: A7982_06473.
Acetoacetyl-CoA <=> (S)-3-Hydroxybutanoyl-CoA. (S)-3-Hydroxybutanoyl-CoA + NADP+ <=> Acetoacetyl-CoA + NADPH + H+ (R01976, EC 1.1.1.157). Catalysed by 3-hydroxybutyryl-CoA dehydrogenase: A7982_09008, A7982_10855.
(S)-3-Hydroxybutanoyl-CoA <=> (R)-3-Hydroxybutanoyl-CoA (R03276, EC 5.1.2.3). Catalysed by 3-hydroxyacyl-CoA dehydrogenase / enoyl-CoA hydratase / 3-hydroxybutyryl-CoA epimerase: A7982_03091, A7982_10148.

The pathway described above: Metabolic pathways - Minicystis rosea
KEGG pathway mrm01100
